One subsystem of SRR9222136.asm1 (Gibbons-Lab/2021_microbiome_course_data), a genome-scale metabolic model of an organism or community that the file does not name: 4 reactions and 2 genes.
The model file names no subsystems; reactions are grouped by the subsystem or pathway that their identifiers have in BiGG, VMH, KEGG or MetaCyc, so a group may be only a fragment of its pathway.

reaction | equation | compartment | EC | gene rule | PMID
GDP mannose 6 dehydrogenase | GDP-D-mannose + H2O + 2 Nicotinamide adenine dinucleotide => GDP D mannuronate + 3 H+ + 2 Nicotinamide adenine dinucleotide - reduced | cytosol | - | k141_44_172 | -
Prealginate biosynthesis from KT2440 | 5 GDP D mannuronate [cytosol] + H2O [cytosol] => 5 GDP [cytosol] + 5 H+ [periplasm] + Prealginate KT2440 beta 1 4 linked copolymers of beta D mannuronic acid 5 units [periplasm] | several | - | - | -
O Acetylation of Alginate  5 units   acetyl coa dependent | 5 Acetyl-CoA [cytosol] + Prealginate KT2440 beta 1 4 linked copolymers of beta D mannuronic acid 5 units [periplasm] => Alginate 5 units of D mannuronate completelly acetylated [periplasm] + 5 Coenzyme A [cytosol] | several | - | k141_13_66 | -
Alginate secretion  AlgE dependent | Alginate 5 units of D mannuronate completelly acetylated [periplasm] => Alginate 5 units of D mannuronate completelly acetylated [extracellular space] | several | - | - | -

Subsystem: Alginate biosynthesis